Organism: Mus musculus
Category: Metabolic
Propagated by homology from PW036729

## Summary
A triglyceride (TG, triacylglycerol, TAG, or triacylglyceride) is an ester derived from glycerol and three fatty acids. Triglycerides are the main constituents of body fat in humans and other animals, as well as vegetable fat. They are also present in the blood to enable the bidirectional transference of adipose fat and blood glucose from the liver, and are a major component of human skin oils. (Wikipedia) De novo biosynthesis of triglycerides is also known as the phosphatidic acid pathway, and it is mainly associated with the liver and adipose tissue. All membrane-localized enzymes are coloured dark green in the image. First, dihydroxyacetone phosphate (or glycerone phosphate) from glycolysis is used by the cytosolic enzyme glycerol-3-phosphate dehydrogenase [NAD(+)] to synthesize sn-glycerol 3-phosphate. Second, the mitochondrial outer membrane enzyme glycerol-3-phosphate acyltransferase esterifies an acyl-group to the sn-1 position of sn-glycerol 3-phosphate to form 1-acyl-sn-glycerol 3-phosphate (lysophosphatidic acid or LPA). The next three steps are localized to the endoplasmic reticulum membrane. The enzyme 1-acyl-sn-glycerol-3-phosphate acyltransferase converts LPA into phosphatidic acid (1,2-diacyl-sn-glycerol 3-phosphate) by esterifying an acyl-group to the sn-2 position of the glycerol backbone. Next, magnesium-dependent phosphatidate phosphatase catalyzes the conversion of phosphatidic acid into diacylglycerol. Last, the enzyme diacylglycerol O-acyltransferase synthesizes triacylglycerol from diacylglycerol and a fatty acyl-CoA.

## Reactions among these elements
1. Dihydroxyacetone phosphate + NADH => Glycerol 3-phosphate + NAD; catalyst: Glycerol-3-phosphate dehydrogenase [NAD(+)], cytoplasmic (Gpd1)
2. Heneicosanoyl-CoA + Glycerol 3-phosphate => Coenzyme A + LysoPA(21:0/0:0); catalyst: Glycerol-3-phosphate acyltransferase (Gpam)
3. LysoPA(21:0/0:0) + Isoheptadecanoyl-CoA => Coenzyme A + PA(21:0/i-17:0); catalyst: 1-Acyl-sn-glycerol-3-phosphate acyltransferase (Agpat2)
4. PA(21:0/i-17:0) + Water => DG(21:0/i-17:0/0:0) + Phosphate; catalyst: Phosphatidate phosphatase (Lpin1)
5. DG(21:0/i-17:0/0:0) + Isotetradecanoyl-CoA => TG(21:0/i-17:0/i-14:0) + Coenzyme A; catalyst: Diacylglycerol O-acyltransferase

## Proteins
Glycerol-3-phosphate dehydrogenase [NAD(+)], cytoplasmic (Gpd1, P13707); Glycerol-3-phosphate dehydrogenase [NAD(+)], cytoplasmic (Gpd1, Q5DTS5); Glycerol-3-phosphate acyltransferase; 1-acyl-sn-glycerol-3-phosphate acyltransferase

## Genes in the diagram
Gpam, Agpat1, Lpin1, Dgat1

## Metabolites
Coenzyme A; DG(21:0/i-17:0/0:0); Dihydroxyacetone phosphate; Glycerol 3-phosphate; Heneicosanoyl-CoA; Hydrogen Ion; Isoheptadecanoyl-CoA; Isotetradecanoyl-CoA; LysoPA(21:0/0:0); NAD; NADH; PA(21:0/i-17:0); Phosphate; TG(21:0/i-17:0/i-14:0); Water

Pathway: De Novo Triacylglycerol Biosynthesis TG(21:0/i-17:0/i-14:0) (PW143542)